# Porphyrin metabolism - Wolbachia endosymbiont strain TRS of Brugia malayi
KEGG pathway wbm00860
Organism: Wolbachia endosymbiont strain TRS of Brugia malayi (Prokaryotes > Bacteria > Alphaproteobacteria > Wolbachia)
Genes are placed on KEGG's reference pathway by orthology. The organism may not use every step.
Class: Metabolism > Metabolism of cofactors and vitamins

## Heme biosynthesis, plants and bacteria, glutamate => heme (module M00121, partly present)
1. L-Glutamate => L-Glutamyl-tRNA(Glu). tRNA(Glu) + L-Glutamate + ATP <=> L-Glutamyl-tRNA(Glu) + Diphosphate + AMP (R05578, EC 6.1.1.17). Catalysed by glutamyl-tRNA synthetase: Wbm0445, Wbm0453.
2. L-Glutamyl-tRNA(Glu) => (S)-4-Amino-5-oxopentanoate. Reaction R04109. No gene is listed for this step.
3. (S)-4-Amino-5-oxopentanoate => 5-Aminolevulinate. Reaction R02272. No gene is listed for this step.
4. 5-Aminolevulinate => Porphobilinogen. 2 5-Aminolevulinate <=> Porphobilinogen + 2 H2O (R00036, EC 4.2.1.24). Catalysed by porphobilinogen synthase: Wbm0373.
5. Porphobilinogen => Hydroxymethylbilane. 4 Porphobilinogen + H2O <=> Hydroxymethylbilane + 4 Ammonia (R00084, EC 2.5.1.61). Catalysed by hydroxymethylbilane synthase: Wbm0777.
6. Hydroxymethylbilane => Uroporphyrinogen III. Hydroxymethylbilane <=> Uroporphyrinogen III + H2O (R03165, EC 4.2.1.75). Catalysed by uroporphyrinogen-III synthase: Wbm0728.
7. Uroporphyrinogen III => Coproporphyrinogen III. Uroporphyrinogen III <=> Coproporphyrinogen III + 4 CO2 (R03197, EC 4.1.1.37). Catalysed by uroporphyrinogen decarboxylase: Wbm0001.
8. Coproporphyrinogen III => Protoporphyrinogen IX. Coproporphyrinogen III + Oxygen <=> Protoporphyrinogen IX + 2 CO2 + 2 H2O (R03220, EC 1.3.3.3). Catalysed by coproporphyrinogen III oxidase: Wbm0709.
9. Protoporphyrinogen IX => Protoporphyrin. Protoporphyrinogen IX + 3 Acceptor <=> Protoporphyrin + 3 Reduced acceptor (R12605, EC 1.3.99.-). Catalysed by protoporphyrinogen IX oxidase: Wbm0208.
10. Protoporphyrin => Heme. Protoporphyrin + Fe2+ <=> Heme + 2 H+ (R00310, EC 4.98.1.1). Catalysed by protoporphyrin/coproporphyrin ferrochelatase: Wbm0719.

## Further reactions
  Coproporphyrin III => Fe-coproporphyrin III. Fe-coproporphyrin III + 2 H+ <=> Coproporphyrin III + Fe2+ (R11329, EC 4.99.1.9). Catalysed by protoporphyrin/coproporphyrin ferrochelatase: Wbm0719.
  Glycine => 5-Aminolevulinate. Succinyl-CoA + Glycine <=> 5-Aminolevulinate + CoA + CO2 (R00830, EC 2.3.1.37). Catalysed by 5-aminolevulinate synthase: Wbm0133.
  Uroporphyrinogen I => Coproporphyrinogen I. Uroporphyrinogen I <=> Coproporphyrinogen I + 4 CO2 (R04972, EC 4.1.1.37). Catalysed by uroporphyrinogen decarboxylase: Wbm0001.
  Fe2+ => Fe3+. Oxygen + 4 Fe2+ + 4 H+ <=> 4 Fe3+ + 2 H2O (R00078, EC 1.16.3.1). Catalysed by bacterioferritin: Wbm0144.
  Heme => Heme O. Heme + H2O + trans,trans-Farnesyl diphosphate <=> Heme O + Diphosphate (R07411, EC 2.5.1.141). Catalysed by heme o synthase: Wbm0306.
  Heme O => Heme A. Heme O + H2O + 2 Acceptor <=> Heme A + 2 Reduced acceptor (R07412, EC 1.17.99.9). Catalysed by heme a synthase: Wbm0456.
